# Metabolic pathways - Acipenser ruthenus (sterlet) (part 14 of 14)
KEGG pathway arut01100
Organism: Acipenser ruthenus (sterlet) (Eukaryotes > Animals > Fishes > other Actinopterygii)
The steps and any description are KEGG's general ones. This genome's genes are matched to them by orthology.

## Further reactions
- Globo-H <=> Galactosylgloboside. GDP-L-fucose + Galactosylgloboside <=> GDP + Globo-H (R05968, EC 2.4.1.69). Catalysed by galactoside 2-L-fucosyltransferase 1/2: 117411838, 117414304, 117414310, 117414311, 117414321, 117962737, 117971578.
- Sialyl-3-paragloboside <=> IV3NeuAc,III3Fuc-nLc4Cer. GDP-L-fucose + Sialyl-3-paragloboside <=> GDP + IV3NeuAc,III3Fuc-nLc4Cer (R06075, EC 2.4.1.-). Catalysed by galactoside alpha-1,3-fucosyltransferase 4: 117962451, 117972914; galactoside alpha-1,3-fucosyltransferase 7: 117396675, 117973861.
- L-Allothreonine <=> Glycine. L-Allothreonine <=> Glycine + Acetaldehyde (R06171, EC 4.1.2.48). Catalysed by threonine aldolase: tha1.
- Gal-TypeIIA glycolipid <=> Type IIIH glycolipid. GDP-L-fucose + Gal-TypeIIA glycolipid <=> GDP + Type IIIH glycolipid (R06031, EC 2.4.1.69). Catalysed by galactoside 2-L-fucosyltransferase 1/2: 117411838, 117414304, 117414310, 117414311, 117414321, 117962737, 117971578.
- 20-HETE <=> Arachidonate. Arachidonate + [Reduced NADPH---hemoprotein reductase] + Oxygen <=> 20-HETE + [Oxidized NADPH---hemoprotein reductase] + H2O (R07041, EC 1.14.14.80). Catalysed by long-chain fatty acid omega-monooxygenase: cyp2u1 (117421471).
- 11H-14,15-EETA <=> 15(S)-HPETE. 15(S)-HPETE <=> 11H-14,15-EETA (R07043, EC 1.14.14.1). Catalysed by cytochrome P450 family 2 subfamily J: 117409945, 117417241.
- 15(S)-HPETE <=> Arachidonate. Arachidonate + Oxygen <=> 15(S)-HPETE (R01593, EC 1.13.11.33). Catalysed by arachidonate 15-lipoxygenase (second type) / 8-lipoxygenase (S-type): 117427044, 117968604.
- 15(S)-HPETE <=> (15S)-15-Hydroxy-5,8,11-cis-13-trans-eicosatetraenoate. 2 Glutathione + 15(S)-HPETE <=> Glutathione disulfide + (15S)-15-Hydroxy-5,8,11-cis-13-trans-eicosatetraenoate + H2O (R07035, EC 1.11.1.12). Catalysed by phospholipid-hydroperoxide glutathione peroxidase: 117428936, 117966230.
- 15(S)-HPETE <=> 15H-11,12-EETA (R07042, EC 1.14.14.1). Catalysed by cytochrome P450 family 2 subfamily J: 117409945, 117417241.
- 15H-11,12-EETA <=> 11,12,15-THETA. 15H-11,12-EETA + H2O <=> 11,12,15-THETA (R07044, EC 1.14.14.1). Catalysed by cytochrome P450 family 2 subfamily J: 117409945, 117417241.
- 11H-14,15-EETA <=> 11,14,15-THETA. 11H-14,15-EETA + H2O <=> 11,14,15-THETA (R07045, EC 1.14.14.1). Catalysed by cytochrome P450 family 2 subfamily J: 117409945, 117417241.
- 19(S)-HETE <=> Arachidonate. Arachidonate + [Reduced NADPH---hemoprotein reductase] + Oxygen <=> 19(S)-HETE + [Oxidized NADPH---hemoprotein reductase] + H2O (R07046, EC 1.14.14.1, 1.14.14.80). Catalysed by cytochrome P450 family 2 subfamily J: 117409945, 117417241; long-chain fatty acid omega-monooxygenase: cyp2u1.
- 9(10)-EpOME <=> Linoleate. Linoleate + Oxygen + NADPH + H+ <=> 9(10)-EpOME + NADP+ + H2O (R07055, EC 1.14.14.1). Catalysed by cytochrome P450 family 2 subfamily J: 117409945, 117417241; cytochrome P450 family 3 subfamily A: 117405680, 117418522, 117431525.
- 12(13)-EpOME <=> Linoleate. Linoleate + Oxygen + NADPH + H+ <=> 12(13)-EpOME + NADP+ + H2O (R07056, EC 1.14.14.1). Catalysed by cytochrome P450 family 2 subfamily J: 117409945, 117417241; cytochrome P450 family 3 subfamily A: 117405680, 117418522, 117431525.
- 1-(1-Alkenyl)-sn-glycero-3-phosphoethanolamine <=> O-1-Alk-1-enyl-2-acyl-sn-glycero-3-phosphoethanolamine. O-1-Alk-1-enyl-2-acyl-sn-glycero-3-phosphoethanolamine + H2O <=> 1-(1-Alkenyl)-sn-glycero-3-phosphoethanolamine + Carboxylate (R07379, EC 3.1.1.4). Catalysed by secretory phospholipase A2: pla2g12a, 117416146, 117417746, 117417874, 117426416, 117426656, 117427069, 117427776, 117427825, 117429341, 117430507, 117973341, pla2g10; phospholipase B1, membrane-associated: plb1, 117411207; cytosolic phospholipase A2: 117410163, 117413188, 117416518, 117421957, 117422516; calcium-independent phospholipase A2: pla2g6, 117965683; HRAS-like suppressor 3: 117398637, 117409858, 117967297, 117968528, 117970313.
- 1-(1-Alkenyl)-sn-glycero-3-phosphoethanolamine <=> 1-(1-Alkenyl)-sn-glycero-3-phosphate. 1-(1-Alkenyl)-sn-glycero-3-phosphoethanolamine + H2O <=> 1-(1-Alkenyl)-sn-glycero-3-phosphate + Ethanolamine (R07388, EC 3.1.4.39). Catalysed by ectonucleotide pyrophosphatase/phosphodiesterase family member 2: 117394388, 117400451; lysophospholipase D: 117429649, 117430284.
- 4-Fluoromuconolactone <=> 2-Maleylacetate. 4-Fluoromuconolactone + H2O <=> 2-Maleylacetate + Hydrofluoric acid (R08121, EC 3.1.1.45). Catalysed by carboxymethylenebutenolidase: cmbl.
- 9-cis-Retinol <=> 9-cis-Retinal. 9-cis-Retinol + NAD+ <=> 9-cis-Retinal + NADH + H+ (R08382, EC 1.1.1.315). Catalysed by 11-cis-retinol dehydrogenase / 3alpha-hydroxysteroid dehydrogenase: 117401139, 117966981.
- 9-cis-Retinal <=> 9-cis-Retinoic acid. 9-cis-Retinal + Oxygen + H2O <=> 9-cis-Retinoic acid + Hydrogen peroxide (R08384, EC 1.2.3.1). Catalysed by aldehyde oxidase: aox5.
- 9-cis-Retinal <=> 9-cis-Retinoic acid. 9-cis-Retinal + NAD+ + H2O <=> 9-cis-Retinoic acid + NADH + H+ (R08385, EC 1.2.1.36). Catalysed by retinal dehydrogenase: 117421379, 117427647, aldh1a2, 117429182, 117962922.
- 9-cis-Retinol <=> 9-cis-Retinal. 9-cis-Retinol + NADP+ <=> 9-cis-Retinal + NADPH + H+ (R08383, EC 1.1.1.-). Catalysed by retinol dehydrogenase 12: si:dkey-73n8.3, 117395602, 117400088, 117419571, 117422035, 117429626, zgc:112332, 117964271, 117971395.
- Allopregnanolone <=> 5alpha-Pregnane-3alpha,17alpha-diol-20-one. Allopregnanolone + [Reduced NADPH---hemoprotein reductase] + Oxygen <=> 5alpha-Pregnane-3alpha,17alpha-diol-20-one + [Oxidized NADPH---hemoprotein reductase] + H2O (R13213, EC 1.14.14.19). Catalysed by steroid 17alpha-monooxygenase / 17alpha-hydroxyprogesterone deacetylase: 117409034, cyp17a1.
- N-Acetyl-D-galactosamine <=> N-Acetyl-alpha-D-galactosamine 1-phosphate. N-Acetyl-D-galactosamine + ATP <=> N-Acetyl-alpha-D-galactosamine 1-phosphate + ADP (R08967, EC 2.7.1.157). Catalysed by N-acetylgalactosamine kinase: 117428098, 117429482.
- Links Long-chain acyl-CoA and CoA. Long-chain acyl-CoA + H2O <=> Long-chain fatty acid + CoA (R09450, EC 3.1.2.2). Catalysed by acyl-coenzyme A thioesterase 1/2/4: 117415473, 117419467, 117421980, 117422385, 117422386, 117423471; acyl-coenzyme A thioesterase THEM4: 117395476, 117969132; acyl-coenzyme A thioesterase 7: 117425310, 117963761; acyl-coenzyme A thioesterase MBLAC2: 117403654, 117403967.
- Prostaglandin F2alpha <=> Prostaglandin H2. Thioredoxin + Prostaglandin H2 <=> Thioredoxin disulfide + Prostaglandin F2alpha (R09506, EC 1.11.1.20). Catalysed by prostamide/prostaglandin F2alpha synthase: 117425520, prxl2b (117969679).
- FADH2 <=> FAD. FAD + NADPH + H+ <=> FADH2 + NADP+ (R09520, EC 1.5.1.30). Catalysed by biliverdin reductase / flavin reductase: 117397815, 117415212.
- Phosphatidylinositol-3,4,5-trisphosphate <=> 1-Phosphatidyl-1D-myo-inositol 3,4-bisphosphate. Phosphatidylinositol-3,4,5-trisphosphate + H2O <=> 1-Phosphatidyl-1D-myo-inositol 3,4-bisphosphate + Orthophosphate (R09827, EC 3.1.3.36, 3.1.3.86). Catalysed by inositol polyphosphate 5-phosphatase INPP5B/F: 117412214, 117412892, 117413669, 117430786; phosphatidylinositol-3,4,5-trisphosphate 5-phosphatase 1: inpp5d (117423440); phosphatidylinositol-3,4,5-trisphosphate 5-phosphatase 2: 117405879, 117411821, 117430752, 117973034; inositol polyphosphate 5-phosphatase INPP5E: inpp5e, 117422113; synaptojanin: 117405863, 117406854.
- Leukotriene C4 <=> Leukotriene D4. Leukotriene C4 + H2O <=> Leukotriene D4 + L-Glutamate (R09875, EC 3.4.19.14). Catalysed by gamma-glutamyltranspeptidase / glutathione hydrolase / leukotriene-C4 hydrolase: 117427104, 117427105, 117427913, 117963061, 117973375, 117973376.
- 2,3-Epoxymenaquinone <=> Menaquinol. 2,3-Epoxymenaquinone + Gla protein + H2O <=> Menaquinol + Gla protein precursor + CO2 + Oxygen (R09991, EC 4.1.1.90). Catalysed by vitamin K-dependent gamma-carboxylase: ggcx, 117969799.
- 2,3-Epoxymenaquinone <=> Menaquinone. 2,3-Epoxymenaquinone + Dithiothreitol <=> Menaquinone + Oxidized dithiothreitol + H2O (R09992, EC 1.17.4.4). Catalysed by vitamin-K-epoxide reductase (warfarin-sensitive): vkorc1, 117429891, 117430605.
- Linamarin <=> Acetone cyanohydrin. Linamarin + H2O <=> Acetone cyanohydrin + beta-D-Glucose (R10040, EC 3.2.1.21). Catalysed by beta-glucosidase: gba3.
- N-Acetylaspartylglutamate <=> N-Acetyl-L-aspartate. ATP + N-Acetyl-L-aspartate + L-Glutamate <=> ADP + Orthophosphate + N-Acetylaspartylglutamate (R10678, EC 6.3.2.41). Catalysed by beta-citrylglutamate/N-acetylaspartylglutamate synthase: 117424072, 117425213, 117425745, 117432003.
- Very-long-chain (3R)-3-hydroxyacyl-CoA <=> Very-long-chain 3-oxoacyl-CoA. Very-long-chain (3R)-3-hydroxyacyl-CoA + NADP+ <=> Very-long-chain 3-oxoacyl-CoA + NADPH + H+ (R10826, EC 1.1.1.330). Catalysed by 17beta-estradiol 17-dehydrogenase / very-long-chain 3-oxoacyl-CoA reductase: 117404567, 117432394, 117435147, 117967953.
- Very-long-chain (3R)-3-hydroxyacyl-CoA <=> Very-long-chain trans-2,3-dehydroacyl-CoA. Very-long-chain (3R)-3-hydroxyacyl-CoA <=> Very-long-chain trans-2,3-dehydroacyl-CoA + H2O (R10827, EC 4.2.1.134). Catalysed by very-long-chain (3R)-3-hydroxyacyl-CoA dehydratase: 117394187, 117399327, 117403104, hacd4 (117408626), 117426464, 117427772, 117429184.
- 1-Phosphatidyl-1D-myo-inositol 3,5-bisphosphate <=> 1-Phosphatidyl-1D-myo-inositol 5-phosphate. 1-Phosphatidyl-1D-myo-inositol 3,5-bisphosphate + H2O <=> 1-Phosphatidyl-1D-myo-inositol 5-phosphate + Orthophosphate (R10928, EC 3.1.3.95). Catalysed by myotubularin: mtm1, 117430564; myotubularin-related protein 1/2: 117405907, 117412347, 117430210, 117962938; myotubularin-related protein 3/4: 117426902, 117428094, 117429234, 117962605; myotubularin-related protein 6/7/8: 117407259, 117408930, 117412659, 117420397, 117430344, 117972815; myotubularin-related protein 14: mtmr14 (117412205).
- 1-Phosphatidyl-1D-myo-inositol 5-phosphate <=> 1-Phosphatidyl-D-myo-inositol 4,5-bisphosphate. ATP + 1-Phosphatidyl-1D-myo-inositol 5-phosphate <=> ADP + 1-Phosphatidyl-D-myo-inositol 4,5-bisphosphate (R05803, EC 2.7.1.149). Catalysed by 1-phosphatidylinositol-5-phosphate 4-kinase: 117394975, 117400329, 117401051, 117433461, 117434740, 117967083.
- (S)-2-Aminobutanoate <=> 2-Oxobutanoate. (S)-2-Aminobutanoate + 2-Oxoglutarate <=> 2-Oxobutanoate + L-Glutamate (R10991, EC 2.6.1.42). Catalysed by branched-chain amino acid aminotransferase: 117415146, bcat1.
- (S)-2-Aminobutanoate <=> 2-Oxobutanoate. L-Alanine + 2-Oxobutanoate <=> Pyruvate + (S)-2-Aminobutanoate (R10992, EC 2.6.1.44). Catalysed by alanine-glyoxylate transaminase / (R)-3-amino-2-methylpropionate-pyruvate transaminase: agxt2.
- (S)-2-Aminobutanoate <=> gamma-L-Glutamyl-L-2-aminobutyrate. ATP + L-Glutamate + (S)-2-Aminobutanoate <=> ADP + Orthophosphate + gamma-L-Glutamyl-L-2-aminobutyrate (R10993, EC 6.3.2.2). Catalysed by glutamate---cysteine ligase catalytic subunit: 117402252, 117411294, 117411295; glutamate---cysteine ligase regulatory subunit: 117404251, 117416884.
- gamma-L-Glutamyl-L-2-aminobutyrate <=> Ophthalmate. ATP + gamma-L-Glutamyl-L-2-aminobutyrate + Glycine <=> ADP + Orthophosphate + Ophthalmate (R10994, EC 6.3.2.3). Catalysed by glutathione synthase: 117422786, 117962423.
- 1-Phosphatidyl-1D-myo-inositol 3,5-bisphosphate <=> 1-Phosphatidyl-1D-myo-inositol 3-phosphate. 1-Phosphatidyl-1D-myo-inositol 3,5-bisphosphate + H2O <=> 1-Phosphatidyl-1D-myo-inositol 3-phosphate + Orthophosphate (R12124, EC 3.1.3.-). Catalysed by phosphatidylinositol 3,5-bisphosphate 5-phosphatase: fig4a (117402253).
- Polyprenol <=> Dolichol. Dolichol + NADP+ <=> Polyprenol + NADPH + H+ (R12299, EC 1.3.1.94). Catalysed by 3-oxo-5-alpha-steroid 4-dehydrogenase 3 / polyprenol reductase: srd5a3.
- Dolichol <=> Dolichyl phosphate. CTP + Dolichol <=> CDP + Dolichyl phosphate (R01018, EC 2.7.1.108). Catalysed by dolichol kinase: 117396947, 117422467.
- Dolichol <=> Dolichal. Dolichol + NADP+ <=> Dolichal + NADPH + H+ (R13403, EC 1.1.1.441). Catalysed by polyprenol dehydrogenase [NAD(P)H]: 117406464.
- Dolichal <=> ditrans,polycis-Polyprenal. Dolichal + NADP+ <=> ditrans,polycis-Polyprenal + NADPH + H+ (R13444, EC 1.3.1.94). Catalysed by 3-oxo-5-alpha-steroid 4-dehydrogenase 3 / polyprenol reductase: srd5a3.
- C22972 <=> C22966 + Hexadecanoic acid. C22972 + H2O <=> C22966 + Hexadecanoic acid (R12687, EC 3.-.-.-). Catalysed by GPI inositol-deacylase: pgap1, 117427090.
- C22966 <=> C22967. C22966 + H2O <=> C22967 + Unsaturated fatty acid (R13395, EC 3.1.1.-). Catalysed by post-GPI attachment to proteins factor 3: pgap3.
- Daidzin <=> Daidzein. Daidzin + H2O <=> Daidzein + beta-D-Glucose (R13051, EC 3.2.1.21). Catalysed by beta-glucosidase: gba3.
- Sialyl-3-paragloboside <=> IV4GalNAcb-SPG ganglioside. Sialyl-3-paragloboside + UDP-N-acetyl-D-galactosamine <=> IV4GalNAcb-SPG ganglioside + UDP (R13169, EC 2.4.1.165). Catalysed by beta-1,4-N-acetylgalactosaminyltransferase 2: 117433359.
- 5alpha-Pregnane-3,20-dione <=> 5alpha-Pregnan-17alpha-ol-3,20-dione. 5alpha-Pregnane-3,20-dione + [Reduced NADPH---hemoprotein reductase] + Oxygen <=> 5alpha-Pregnan-17alpha-ol-3,20-dione + [Oxidized NADPH---hemoprotein reductase] + H2O (R13212, EC 1.14.14.19). Catalysed by steroid 17alpha-monooxygenase / 17alpha-hydroxyprogesterone deacetylase: 117409034, cyp17a1.
- (GalNAc)1 (GlcN)1 (Man)3 (EtN)2 (P)2 (protein)1 (Ino-P)1 <=> (Gal)1 (GalNAc)1 (GlcN)1 (Man)3 (EtN)2 (P)2 (protein)1 (Ino-P)1. UDP-D-galactose + G13350 <=> UDP + G13351 (R13391, EC 2.4.1.62). Catalysed by ganglioside galactosyltransferase: 117434196.
- Polyprenol <=> ditrans,polycis-Polyprenal. Polyprenol + NAD+ <=> ditrans,polycis-Polyprenal + NADH + H+ (R13402, EC 1.1.1.441). Catalysed by polyprenol dehydrogenase [NAD(P)H]: 117406464.
- 21-Deoxycortisol <=> 11beta-Hydroxyandrost-4-ene-3,17-dione. 21-Deoxycortisol + [Reduced NADPH---hemoprotein reductase] + Oxygen <=> 11beta-Hydroxyandrost-4-ene-3,17-dione + Acetate + [Oxidized NADPH---hemoprotein reductase] + H2O (R13460, EC 1.14.14.32). Catalysed by steroid 17alpha-monooxygenase / 17alpha-hydroxyprogesterone deacetylase: 117409034, cyp17a1.
- Acyl-[acyl-carrier protein] + Malonyl-[acyl-carrier protein] <=> 3-Oxoacyl-[acyl-carrier protein] + CO2 + Acyl-carrier protein (R02768, EC 2.3.1.179). Catalysed by 3-oxoacyl-[acyl-carrier-protein] synthase II: oxsm.

## Other genes on the map
- uqcrfs1 (117424372): cytochrome b-c1 complex subunit Rieske, mitochondrial-like [K00411; EC 7.1.1.8]
- 117425469: cytochrome b-c1 complex subunit Rieske, mitochondrial-like [K00411; EC 7.1.1.8]
- CYTB (17097830): cytochrome b [K00412]
- 117405748: cytochrome b-c1 complex subunit 6, mitochondrial-like [K00416]
- 117963215: cytochrome b-c1 complex subunit 9-like [K00419]
- 117401518: cytochrome b-c1 complex subunit 10 [K00420]
- 117408314: stearoyl-CoA desaturase 5-like [K00507; EC 1.14.19.1]
- 117415462: acyl-CoA desaturase-like [K00507; EC 1.14.19.1]
- scdb (117418222): stearoyl-CoA desaturase b isoform X1 [K00507; EC 1.14.19.1]
- 117970737: stearoyl-CoA desaturase 5-like [K00507; EC 1.14.19.1]
- 117397461: galactosylgalactosylxylosylprotein 3-beta-glucuronosyltransferase 1-like isoform X1 [K00735; EC 2.4.1.135]
- 117405171: galactosylgalactosylxylosylprotein 3-beta-glucuronosyltransferase 1-like [K00735; EC 2.4.1.135]
- 117966683: galactosylgalactosylxylosylprotein 3-beta-glucuronosyltransferase 1 [K00735; EC 2.4.1.135]
- 117972629: galactosylgalactosylxylosylprotein 3-beta-glucuronosyltransferase 1-like [K00735; EC 2.4.1.135]
- 117405923: beta-galactoside alpha-2,6-sialyltransferase 2-like [K00779; EC 2.4.3.1]
- 117407276: beta-galactoside alpha-2,6-sialyltransferase 2-like [K00779; EC 2.4.3.1]
- 117434009: potassium-transporting ATPase alpha chain 1 [K01542; EC 7.2.2.19]
- 117968514: potassium-transporting ATPase alpha chain 1-like [K01542; EC 7.2.2.19]
- 117406220: potassium-transporting ATPase subunit beta-like [K01543; EC 7.2.2.19]
- 117407214: potassium-transporting ATPase subunit beta-like [K01543; EC 7.2.2.19]
- 117427879: D-glucuronyl C5-epimerase-like [K01793; EC 5.1.3.17]
- 117429202: D-glucuronyl C5-epimerase-like [K01793; EC 5.1.3.17]
- ATP8 (17097822): ATP synthase F0 subunit 8 [K02125]
- ATP6 (17097823): ATP synthase F0 subunit 6 [K02126]
- 117408329: F-type H+-transporting ATPase subunit e [K02129]
- 117431666: ATP synthase subunit f, mitochondrial-like [K02130]
- 117406083: F-type H+-transporting ATPase subunit 6 [K02131]
- atp5pf (117406514): F-type H+-transporting ATPase subunit 6 [K02131]
- 117420623: ATP synthase subunit alpha, mitochondrial-like [K02132]
- 117412101: LOW QUALITY PROTEIN: ATP synthase subunit beta, mitochondrial-like [K02133; EC 7.1.2.2]
- 117426871: ATP synthase subunit beta, mitochondrial [K02133; EC 7.1.2.2]
- 117431570: ATP synthase subunit epsilon-like protein, mitochondrial [K02135]
- 117405330: F-type H+-transporting ATPase subunit O [K02137]
- atp5po (117406877): F-type H+-transporting ATPase subunit O [K02137]
- atp5pd (117422927): F-type H+-transporting ATPase subunit d [K02138]
- 117401672: V-type proton ATPase catalytic subunit A-like [K02145; EC 7.1.2.2]
- 117405855: V-type proton ATPase catalytic subunit A [K02145; EC 7.1.2.2]
- 117972994: V-type proton ATPase catalytic subunit A-like [K02145; EC 7.1.2.2]
- 117399529: V-type proton ATPase subunit d 2-like [K02146]
- 117403080: V-type proton ATPase subunit C 1-A-like [K02148]
- 117410836: V-type proton ATPase subunit C 1-A-like [K02148]
- 117435342: V-type proton ATPase subunit C 1-A [K02148]
- atp6v1d (117421499): V-type H+-transporting ATPase subunit D [K02149]
- 117422653: V-type H+-transporting ATPase subunit D [K02149]
- 117415055: V-type H+-transporting ATPase subunit F [K02151]
- atp6v1f (117419599): V-type H+-transporting ATPase subunit F [K02151]
- 117405492: V-type proton ATPase subunit G 3-like [K02152]
- 117433992: V-type proton ATPase subunit G 2-like [K02152]
- 117971657: V-type proton ATPase subunit G 2-like [K02152]
- 117418454: V-type proton ATPase 16 kDa proteolipid subunit [K02155]
- COX1 (17097820): cytochrome c oxidase subunit I [K02256; EC 7.1.1.9]
- cox11 (117424375): cytochrome c oxidase assembly protein COX11, mitochondrial [K02258]
- 117405310: cytochrome c oxidase copper chaperone [K02260]
- 117407377: cytochrome c oxidase copper chaperone-like isoform X1 [K02260]
- COX2 (17097821): cytochrome c oxidase subunit II [K02261]
- COX3 (17097824): cytochrome c oxidase subunit III [K02262]
- 117400045: cytochrome c oxidase subunit 4 isoform 1, mitochondrial-like [K02263]
- 117429227: cytochrome c oxidase subunit 5A, mitochondrial [K02264]
- 117431391: cytochrome c oxidase subunit 6b [K02267]
- 117403021: cytochrome c oxidase subunit 7A-related protein, mitochondrial-like [K02270]
- 117969958: cytochrome c oxidase subunit 7A2, mitochondrial-like [K02270]
- 117970850: cytochrome c oxidase subunit 8A, mitochondrial-like [K02273]
- fuom (117418081): fucose mutarotase [K02431; EC 5.1.3.29]
- 117413435: glucosamine-6-phosphate isomerase 1 [K02564; EC 3.5.99.6]
- gnpda2 (117421307): glucosamine-6-phosphate isomerase 2 [K02564; EC 3.5.99.6]
- 117973613: glucosamine-6-phosphate isomerase 1 [K02564; EC 3.5.99.6]
- ndst1b (117431462): bifunctional heparan sulfate N-deacetylase/N-sulfotransferase 1b [K02576; EC 3.5.1.-, 2.8.2.8]
- 117415824: bifunctional heparan sulfate N-deacetylase/N-sulfotransferase 2-like [K02577; EC 3.5.1.-, 2.8.2.8]
- 117417710: bifunctional heparan sulfate N-deacetylase/N-sulfotransferase 2-like [K02577; EC 3.5.1.-, 2.8.2.8]
- 117409680: bifunctional heparan sulfate N-deacetylase/N-sulfotransferase 4-like [K02579; EC 3.5.1.-, 2.8.2.8]
- 117420529: LOW QUALITY PROTEIN: bifunctional heparan sulfate N-deacetylase/N-sulfotransferase 4-like [K02579; EC 3.5.1.-, 2.8.2.8]
- 117417340: acetyl-coenzyme A transporter 1-like [K03372; EC 2.3.1.-]
- slc33a1 (117423453): acetyl-coenzyme A transporter 1 [K03372; EC 2.3.1.-]
- 117405374: type 2 lactosamine alpha-2,3-sialyltransferase-like isoform X1 [K03792; EC 2.4.3.6]
- 117972641: type 2 lactosamine alpha-2,3-sialyltransferase-like [K03792; EC 2.4.3.6]
- ndufs6 (117394272): NADH dehydrogenase (ubiquinone) Fe-S protein 6 [K03939]
- 117399774: NADH dehydrogenase (ubiquinone) Fe-S protein 6 [K03939]
- 117410042: NADH dehydrogenase [ubiquinone] 1 alpha subcomplex subunit 3-like [K03947]
- 117400926: NADH dehydrogenase [ubiquinone] 1 alpha subcomplex subunit 4-like 2 [K03948]
- 117972058: NADH dehydrogenase [ubiquinone] 1 alpha subcomplex subunit 7-like [K03951]
- 117396796: NADH dehydrogenase [ubiquinone] 1 alpha subcomplex subunit 8-like [K03952]
- ndufa10 (117413148): NADH dehydrogenase (ubiquinone) 1 alpha subcomplex subunit 10 [K03954]
- 117417667: acyl carrier protein, mitochondrial-like [K03955]
- 117425333: NADH dehydrogenase [ubiquinone] 1 beta subcomplex subunit 1-like [K03957]
- ndufb2 (117419670): NADH dehydrogenase (ubiquinone) 1 beta subcomplex subunit 2 [K03958]
- ndufb6 (117409568): NADH dehydrogenase [ubiquinone] 1 beta subcomplex subunit 6 [K03962]
- 117970486: NADH dehydrogenase [ubiquinone] 1 beta subcomplex subunit 6-like [K03962]
- ndufb7 (117402164): NADH dehydrogenase (ubiquinone) 1 beta subcomplex subunit 7 [K03963]
- ndufb9 (117400253): NADH dehydrogenase (ubiquinone) 1 beta subcomplex subunit 9 [K03965]
- ndufb10 (117431707): NADH dehydrogenase (ubiquinone) 1 beta subcomplex subunit 10 [K03966]
- ndufc1 (117408330): NADH dehydrogenase (ubiquinone) 1 subunit C1 [K03967]
- 117435621: glycosylphosphatidylinositol anchor attachment 1 protein-like [K05289]
- 117417407: GPI-anchor transamidase-like [K05290]
- 117429259: GPI transamidase component PIG-S-like [K05291]
- 117400603: cytochrome c [K08738]
- 117412329: cytochrome c [K08738]
- 117426640: cytochrome c-like [K08738]
- 117416081: LOW QUALITY PROTEIN: N-acetyl-beta-glucosaminyl-glycoprotein 4-beta-N-acetylgalactosaminyltransferase 1-like [K09656; EC 2.4.1.244]
- b4galnt3b (117420048): beta-1,4-N-acetylgalactosaminyltransferase 3 [K09656; EC 2.4.1.244]
- 117432458: LOW QUALITY PROTEIN: N-acetyl-beta-glucosaminyl-glycoprotein 4-beta-N-acetylgalactosaminyltransferase 1-like [K09657; EC 2.4.1.244]
- 117424834: carbohydrate sulfotransferase 8-like [K09672; EC 2.8.2.-]
- 117425541: carbohydrate sulfotransferase 8-like isoform X1 [K09672; EC 2.8.2.-]
- 117399410: LOW QUALITY PROTEIN: carbohydrate sulfotransferase 9-like [K09673; EC 2.8.2.-]
- chst10 (117405232): carbohydrate sulfotransferase 10 [K09674; EC 2.8.2.-]
- 117406517: carbohydrate sulfotransferase 10-like [K09674; EC 2.8.2.-]
- 117402715: galactosylgalactosylxylosylprotein 3-beta-glucuronosyltransferase 2-like [K10157; EC 2.4.1.135]
- b3gat2 (117411032): galactosylgalactosylxylosylprotein 3-beta-glucuronosyltransferase 2 [K10157; EC 2.4.1.135]
- 117401701: NADH dehydrogenase [ubiquinone] 1 beta subcomplex subunit 11, mitochondrial-like [K11351]
- 117415348: NADH dehydrogenase [ubiquinone] 1 alpha subcomplex subunit 12-like [K11352]
- 117401677: 6-phosphofructo-2-kinase/fructose-2, 6-bisphosphatase-like [K19028; EC 2.7.1.105, 3.1.3.46]
- 117396798: 6-phosphofructo-2-kinase/fructose-2, 6-bisphosphatase 2-like isoform X1 [K19029; EC 2.7.1.105, 3.1.3.46]
- 117430590: 6-phosphofructo-2-kinase/fructose-2, 6-bisphosphatase 2-like isoform X1 [K19029; EC 2.7.1.105, 3.1.3.46]
- 117412068: 6-phosphofructo-2-kinase/fructose-2, 6-bisphosphatase 4 isoform X1 [K19030; EC 2.7.1.105, 3.1.3.46]
- 117962577: 6-phosphofructo-2-kinase/fructose-2, 6-bisphosphatase 4-like isoform X1 [K19030; EC 2.7.1.105, 3.1.3.46]
- 117966441: fumarylacetoacetate hydrolase domain-containing protein 2-like [K29029; EC 5.3.2.2]

## Modules complete in this genome
- Steroid hormone biosynthesis, cholesterol => pregnenolone => progesterone (M00107)
- C21-Steroid hormone biosynthesis, progesterone => cortisol/cortisone (M00109)
- C19/C18-Steroid hormone biosynthesis, pregnenolone => androstenedione => estrone (M00110)
- Serine biosynthesis, glycerate-3P => serine (M00020)
- GABA (gamma-Aminobutyrate) shunt (M00027)
- Thyroid hormone biosynthesis, tyrosine => triiodothyronine/thyroxine (M00043)
- C10-C20 isoprenoid biosynthesis, non-plant eukaryotes (M00367)
- Urea cycle (M00029)
- Methionine degradation (M00035)
- Ubiquinone biosynthesis, eukaryotes, 4-hydroxybenzoate + polyprenyl-PP => ubiquinone (M00128)
- Ascorbate biosynthesis, animals, glucose-1P => ascorbate (M00129)
- Pyrimidine degradation, uracil => beta-alanine, thymine => 3-aminoisobutanoate (M00046)
- De novo purine biosynthesis, PRPP + glutamine => IMP (M00048)
- Adenine ribonucleotide biosynthesis, IMP => ADP,ATP (M00049)
- Guanine ribonucleotide biosynthesis, IMP => GDP,GTP (M00050)
- Pyrimidine ribonucleotide biosynthesis, UMP => UDP/UTP,CDP/CTP (M00052)
- Inositol phosphate metabolism, PI=> PIP2 => Ins(1,4,5)P3 => Ins(1,3,4,5)P4 (M00130)
- Inositol phosphate metabolism, Ins(1,3,4,5)P4 => Ins(1,3,4)P3 => myo-inositol (M00131)
- Inositol phosphate metabolism, Ins(1,3,4)P3 => phytate (M00132)
- Polyamine biosynthesis, arginine => ornithine => putrescine (M00134)
- Lysine degradation, lysine => saccharopine => acetoacetyl-CoA (M00032)
- Deoxyribonucleotide biosynthesis, ADP/GDP/CDP/UDP => dATP/dGTP/dCTP/dUTP (M00053)
- Methionine salvage pathway (M00034)
- Leucine degradation, leucine => acetoacetate + acetyl-CoA (M00036)
- beta-Oxidation, acyl-CoA synthesis (M00086)
- GABA biosynthesis, eukaryotes, putrescine => GABA (M00135)
- Lactosylceramide biosynthesis (M00066)
- C1-unit interconversion, eukaryotes (M00141)
- NADH:ubiquinone oxidoreductase, mitochondria (M00142)
- N-glycan precursor biosynthesis (M00055)
- Glycosaminoglycan biosynthesis, linkage tetrasaccharide (M00057)
- Glycosaminoglycan biosynthesis, chondroitin sulfate backbone (M00058)
- Glycosaminoglycan biosynthesis, heparan sulfate backbone (M00059)
- Cysteine biosynthesis, homocysteine + serine => cysteine (M00338)
- Melatonin biosynthesis, animals, tryptophan => serotonin => melatonin (M00037)
- Tryptophan metabolism, tryptophan => kynurenine => 2-aminomuconate (M00038)
- Catecholamine biosynthesis, tyrosine => dopamine => noradrenaline => adrenaline (M00042)
- Tyrosine degradation, tyrosine => homogentisate (M00044)
- Histidine degradation, histidine => N-formiminoglutamate => glutamate (M00045)
- Creatine pathway (M00047)
- Citrate cycle, first carbon oxidation, oxaloacetate => 2-oxoglutarate (M00010)
- Glycolysis, core module involving three-carbon compounds (M00002)
- Gluconeogenesis, oxaloacetate => fructose-6P (M00003)
- Pentose phosphate pathway (Pentose phosphate cycle) (M00004)
- PRPP biosynthesis, ribose-5P => PRPP (M00005)
- Pentose phosphate pathway, oxidative phase, glucose-6P => ribulose-5P (M00006)
- Glycolysis (Embden-Meyerhof pathway), glucose => pyruvate (M00001)
- Glutathione biosynthesis, glutamate => glutathione (M00118)
- Fatty acid elongation in endoplasmic reticulum (M00415)
- Pentose phosphate pathway, non-oxidative phase, fructose-6P => ribose-5P (M00007)
- Cholecalciferol biosynthesis (M00103)
- Glucuronate pathway (uronate pathway) (M00014)
- Proline biosynthesis, glutamate => proline (M00015)
- Coenzyme A biosynthesis, pantothenate => CoA (M00120)
- C5 isoprenoid biosynthesis, mevalonate pathway (M00095)
- Acylglycerol degradation (M00098)
- Sphingosine biosynthesis (M00099)
- Sphingosine degradation (M00100)
- Cholesterol biosynthesis, FPP => cholesterol (M00101)
- Propanoyl-CoA metabolism, propanoyl-CoA => succinyl-CoA (M00741)
- Purine degradation, xanthine => urea (M00546)
- Cytochrome bc1 complex respiratory unit (M00151)
- UDP-Glc biosynthesis, Glc => UDP-Glc (M00549)
- Betaine biosynthesis, choline => betaine (M00555)
- Glycine cleavage system (M00621)
- Galactose degradation, Leloir pathway, galactose => alpha-D-glucose-1P (M00632)
- UDP-Gal biosynthesis, Gal => UDP-Gal (M00554)
- Sulfoglycolipids biosynthesis, ceramide/1-alkyl-2-acylglycerol => sulfatide/seminolipid (M00067)
- Glycosphingolipid biosynthesis, ganglio series, LacCer => GT3 (M00069)
- Glycosphingolipid biosynthesis, lacto-series, LacCer => Lc4Cer (M00070)
- Glycosphingolipid biosynthesis, neolacto-series, LacCer => nLc4Cer (M00071)
- N-glycosylation by oligosaccharyltransferase (M00072)
- N-glycan precursor trimming (M00073)
- N-glycan biosynthesis, complex type (M00075)
- Dermatan sulfate degradation (M00076)
- Chondroitin sulfate degradation (M00077)
- F-type ATPase, eukaryotes (M00158)
- V-type ATPase, eukaryotes (M00160)
- Heparan sulfate degradation (M00078)
- Keratan sulfate degradation (M00079)
- Fatty acid biosynthesis, initiation (M00082)
- Fatty acid biosynthesis, elongation (M00083)
- Pyruvate oxidation, pyruvate => acetyl-CoA (M00307)
- Fatty acid elongation in mitochondria (M00085)
- beta-Oxidation (M00087)
- Triacylglycerol biosynthesis (M00089)
- Phosphatidylcholine (PC) biosynthesis, choline => PC (M00090)
- Phosphatidylcholine (PC) biosynthesis, PE => PC (M00091)
- Phosphatidylethanolamine (PE) biosynthesis, ethanolamine => PE (M00092)
- Ceramide biosynthesis (M00094)
- beta-Oxidation, peroxisome, VLCFA (M00861)
- Heme biosynthesis, animals and fungi, glycine => heme (M00868)
- Tetrahydrobiopterin biosynthesis, GTP => BH4 (M00842)
- Arginine biosynthesis, ornithine => arginine (M00844)
- Glycogen degradation, glycogen => glucose-6P (M00855)
- Glycogen biosynthesis, glucose-1P => glycogen/starch (M00854)
- Lipoic acid biosynthesis, eukaryotes, octanoyl-ACP => dihydrolipoyl-H (M00882)
- Lipoic acid biosynthesis, animals and bacteria, octanoyl-ACP => dihydrolipoyl-H => dihydrolipoyl-E2 (M00883)
- Molybdenum cofactor biosynthesis, GTP => molybdenum cofactor (M00880)
- UDP-GlcNAc biosynthesis, eukaryotes, Fru-6P => UDP-GlcNAc (M00892)
- O-glycan biosynthesis, mannose type (core M3) (M00872)
- Pyrimidine deoxyribonucleotide biosynthesis, UDP => dTTP (M00938)
- Proline degradation, proline => glutamate (M00970)
- Proline metabolism (M00972)
- Guanine ribonucleotide degradation, GMP => Urate (M00959)
- CMP-Neu5Ac/Neu5Gc biosynthesis, animals, UDP-GlcNAc => CMP-Neu5Ac => CMP-Neu5Gc (M00955)
- Betaine metabolism, animals, betaine => glycine (M00974)
- Adenine ribonucleotide degradation, AMP => Urate (M00958)
- NAD biosynthesis, tryptophan => quinolinate => NAD (M00912)
- GDP-L-Fuc biosynthesis, GDP-Man => GDP-L-Fuc (M01016)
- GPI-anchor remodeling (M00983)
- UDP-GlcNAc biosynthesis, GlcNAc => UDP-GlcNAc (M01003)
- GDP-Man biosynthesis, Man => GDP-Man (M01015)
- GDP-L-Fuc biosynthesis, L-Fuc => GDP-L-Fuc (M01001)
- GDP-Man biosynthesis, Fru-6P => GDP-Man (M01000)
- C19-Steroid hormone biosynthesis, pregnenolone => testosterone => dihydrotestosterone (M00976)

## Related pathways
- Glycolysis / Gluconeogenesis; Citrate cycle (TCA cycle); Pentose phosphate pathway; Pentose and glucuronate interconversions; Fructose and mannose metabolism; Galactose metabolism; Ascorbate and aldarate metabolism; Fatty acid biosynthesis; Fatty acid elongation; Fatty acid degradation; Steroid biosynthesis; Primary bile acid biosynthesis; Ubiquinone and other terpenoid-quinone biosynthesis; Steroid hormone biosynthesis; Oxidative phosphorylation; Arginine biosynthesis; Purine metabolism; Caffeine metabolism; Pyrimidine metabolism; Alanine, aspartate and glutamate metabolism; Glycine, serine and threonine metabolism; Cysteine and methionine metabolism; Valine, leucine and isoleucine degradation; Valine, leucine and isoleucine biosynthesis; Lysine biosynthesis; Lysine degradation; Arginine and proline metabolism; Histidine metabolism; Tyrosine metabolism; Phenylalanine metabolism; Tryptophan metabolism; Phenylalanine, tyrosine and tryptophan biosynthesis; beta-Alanine metabolism; Taurine and hypotaurine metabolism; Phosphonate and phosphinate metabolism; Selenocompound metabolism; D-Amino acid metabolism; Glutathione metabolism; Starch and sucrose metabolism; N-Glycan biosynthesis; Other glycan degradation; Mucin type O-glycan biosynthesis; Various types of N-glycan biosynthesis; Other types of O-glycan biosynthesis; Mannose type O-glycan biosynthesis; Amino sugar and nucleotide sugar metabolism; Neomycin, kanamycin and gentamicin biosynthesis; Glycosaminoglycan degradation; Glycosaminoglycan biosynthesis - chondroitin sulfate / dermatan sulfate; Glycosaminoglycan biosynthesis - keratan sulfate; Glycosaminoglycan biosynthesis - heparan sulfate / heparin; Glycerolipid metabolism; Inositol phosphate metabolism; Glycosylphosphatidylinositol (GPI)-anchor biosynthesis; Glycerophospholipid metabolism; Ether lipid metabolism; Arachidonic acid metabolism; Linoleic acid metabolism; alpha-Linolenic acid metabolism; Sphingolipid metabolism; Glycosphingolipid biosynthesis - lacto and neolacto series; Glycosphingolipid biosynthesis - globo and isoglobo series; Glycosphingolipid biosynthesis - ganglio series; Pyruvate metabolism; Glyoxylate and dicarboxylate metabolism; Propanoate metabolism; Butanoate metabolism; One carbon pool by folate; Thiamine metabolism; Riboflavin metabolism; Vitamin B6 metabolism; Nicotinate and nicotinamide metabolism; Pantothenate and CoA biosynthesis; Biotin metabolism; Lipoic acid metabolism; Folate biosynthesis; Retinol metabolism; Porphyrin metabolism; Terpenoid backbone biosynthesis; Nitrogen metabolism; Sulfur metabolism; Metabolism of xenobiotics by cytochrome P450; Drug metabolism - cytochrome P450; Drug metabolism - other enzymes; Biosynthesis of unsaturated fatty acids
